AGORA2 Ruminococcaceae nov ERR1022483: Vitamin B6 metabolism
Organism: Ruminococcaceae nov ERR1022483
7 reactions and 6 genes.

1. Erythrose 4-phosphate dehydrogenase, EC 1.2.1.72
   D-Erythrose 4-phosphate + H2O + NAD+ <=> 4-Phospho-D-erythronate + 2 H+ + NADH  (cytosol)
   Genes: ERR1022483.contigs.RAST.CDS.489

2. Pyridoxine biosynthesis glutamine amidotransferase, EC 2.4.2.-
   Glyceraldehyde 3-phosphate + L-glutamine + D-ribulose 5-phosphate(2-) => L-glutamate + 3 H2O + H+ + phosphate + Pyridoxal 5-phosphate  (cytosol)
   Genes: ERR1022483.contigs.RAST.CDS.521 or ERR1022483.contigs.RAST.CDS.522

3. O-Phospho-4-hydroxy-L-threonine:2-oxoglutarate aminotransferase, EC 2.6.1.52
   L-glutamate + 2-Oxo-3-hydroxy-4-phosphobutanoate <=> 2-Oxoglutarate + O-Phospho-4-hydroxy-L-threonine  (cytosol)
   Genes: ERR1022483.contigs.RAST.CDS.2359

4. 4-Hydroxy-L-threonine synthase, EC 4.2.3.1
   H2O + O-Phospho-4-hydroxy-L-threonine => 4-Hydroxy-L-threonine + phosphate  (cytosol)
   Genes: ERR1022483.contigs.RAST.CDS.1276

5. Pyridoxamine Kinase, EC 2.7.1.35
   ATP + Pyridoxamine => ADP + H+ + Pyridoxamine 5-phosphate  (cytosol)
   Genes: ERR1022483.contigs.RAST.CDS.2569

6. Pyridoxal Kinase, EC 2.7.1.35
   ATP + Pyridoxal => ADP + H+ + Pyridoxal 5-phosphate  (cytosol)
   Genes: ERR1022483.contigs.RAST.CDS.2569

7. Pyridoxine Kinase, EC 2.7.1.35
   ATP + Pyridoxine => ADP + H+ + Pyridoxine 5-phosphate  (cytosol)
   Genes: ERR1022483.contigs.RAST.CDS.2569